4-sulfocatechol degradation in an organism or community that the file does not name
Subsystem of filtered-Reactions.tbl (DriesClose/Validation-PaRMMoSaHN), a genome-scale metabolic model of an organism or community that the file does not name. It holds 3 reactions and 4 genes.

1. 3-oxoadipate:NAD+ oxidoreductase, EC 1.3.1.32
   H+ + NADH + Maleylacetate → NAD + 3-Oxoadipate  (cytosol)
   Genes: HFBJIN_04055 or HFBJIN_11770 or HFBJIN_13430 or HFBJIN_25270

2. 3-oxoadipate:NADP+ oxidoreductase, EC 1.3.1.32
   H+ + NADPH + Maleylacetate → NADP + 3-Oxoadipate  (cytosol)
   Genes: HFBJIN_04055 or HFBJIN_11770 or HFBJIN_13430 or HFBJIN_25270

3. maleylacetate reductase, EC 1.3.1.32
   H+ + NADH + 5-Methylmaleylacetate → NAD + 2-Methyl-3-oxoadipate  (cytosol)
   Genes: HFBJIN_04055 or HFBJIN_11770 or HFBJIN_13430 or HFBJIN_25270

Genes: HFBJIN_04055, HFBJIN_11770, HFBJIN_13430, HFBJIN_25270